Glycine and Serine Metabolism in an organism or community that the file does not name
Subsystem of NP_bin_50_pep (JianfengLiu1/Biohydrogen_GEMs_iMeta), a genome-scale metabolic model of an organism or community that the file does not name. It holds 6 reactions and 8 genes.
The model file names no subsystems; reactions are grouped by the subsystem or pathway that their identifiers have in BiGG, VMH, KEGG or MetaCyc, so a group may be only a fragment of its pathway.

- L-Serine + 5,6,7,8-Tetrahydrofolate ⇌ Glycine + H2O + 5,10-Methylenetetrahydrofolate in the cytosol. Glycine hydroxymethyltransferase, reversible (EC 2.1.2.1), encoded by NP_bin_50_GM000498.
- Acetyl-CoA + Glycine ⇌ L-2-Amino-3-oxobutanoate + CoA in the cytosol. Glycine C-acetyltransferase (EC 2.3.1.29, 2.3.1.37), encoded by NP_bin_50_GM001223.
- ATP + (R)-Glycerate → D-Glycerate 2-phosphate + ADP + H+ in the cytosol. Glycerate kinase (EC 2.7.1.165, 2.7.1.31), no gene assigned.
- L-Aspartate 4-semialdehyde + H+ + NADH → L-Homoserine + NAD+ in the cytosol. Homoserine dehydrogenase  NADH   irreversible (EC 1.1.1.3), encoded by NP_bin_50_GM000727.
- 3-Phospho-D-glycerate + NAD+ → 3-Phosphohydroxypyruvate + H+ + NADH in the cytosol. Phosphoglycerate dehydrogenase (EC 1.1.1.95), encoded by NP_bin_50_GM000073 or NP_bin_50_GM000158 or NP_bin_50_GM000919.
- L-Serine → Ammonium + Pyruvate in the cytosol. L-serine deaminase (EC 4.3.1.15, 4.3.1.17, 4.3.1.19), encoded by NP_bin_50_GM000275 or (NP_bin_50_GM000275 and NP_bin_50_GM000277).

Genes: NP_bin_50_GM000498, NP_bin_50_GM001223, NP_bin_50_GM000727, NP_bin_50_GM000073, NP_bin_50_GM000158, NP_bin_50_GM000919, NP_bin_50_GM000275, NP_bin_50_GM000277